One subsystem of Model Exported from COBRA Toolbox (emilpaulitz/PCM), a genome-scale metabolic model of an organism or community that the file does not name: 9 reactions and 4 genes.

1. 5-O-(1-Carboxyvinyl)-3-phosphoshikimate phosphate-lyase (chorismate-forming), EC 4.2.3.5
   5-Enolpyruvyl-shikimate-3-phosphate + 12.5904 prot_G00021 => Orthophosphate + Chorismate  (chloroplast)
   Genes: ATTanz_1_1G44440

2. shikimate:NADP+ 3-oxidoreductase, EC 1.1.1.25, 1.1.1.282
   NADPH + H+, proton + 3-Dehydroshikimate + 0.0463745 prot_G00701 => NADP+ + Shikimate  (chloroplast)
   Genes: ATTanz_1_3G15550

3. SA kinase, EC 2.7.1.71
   Adenosine 5-triphosphate + Shikimate + 0.447034 prot_standard => Adenosine 5-diphosphate + H+, proton + Shikimate 3-phosphate  (chloroplast)

4. phosphoenolpyruvate:3-phosphoshikimate 5-O-(1-carboxyvinyl)-transferase, EC 2.5.1.19
   Phosphoenolpyruvate + Shikimate 3-phosphate + 0.128919 prot_G00249 => Orthophosphate + 5-Enolpyruvyl-shikimate-3-phosphate  (chloroplast)
   Genes: ATTanz_1_1G44450

5. phosphoenolpyruvate:3-phosphoshikimate 5-O-(1-carboxyvinyl)-transferase (reversible), EC 2.5.1.19
   Orthophosphate + 5-Enolpyruvyl-shikimate-3-phosphate + 0.128919 prot_G00249 => Phosphoenolpyruvate + Shikimate 3-phosphate  (chloroplast)
   Genes: ATTanz_1_1G44450

6. phosphoenolpyruvate:3-phosphoshikimate 5-O-(1-carboxyvinyl)-transferase, EC 2.5.1.19
   Phosphoenolpyruvate + Shikimate 3-phosphate + 0.128772 prot_G00575 => Orthophosphate + 5-Enolpyruvyl-shikimate-3-phosphate  (chloroplast)
   Genes: ATTanz_1_2G44520

7. phosphoenolpyruvate:3-phosphoshikimate 5-O-(1-carboxyvinyl)-transferase (reversible), EC 2.5.1.19
   Orthophosphate + 5-Enolpyruvyl-shikimate-3-phosphate + 0.128772 prot_G00575 => Phosphoenolpyruvate + Shikimate 3-phosphate  (chloroplast)
   Genes: ATTanz_1_2G44520

8. 3-dehydroquinate hydro-lyase, EC 4.2.1.10
   3-Dehydroquinate + 0.0492168 prot_G00701 => H2O, water + 3-Dehydroshikimate  (chloroplast)
   Genes: ATTanz_1_3G15550

9. 3-dehydroquinate hydro-lyase (reversible), EC 4.2.1.10
   H2O, water + 3-Dehydroshikimate + 0.0492168 prot_G00701 => 3-Dehydroquinate  (chloroplast)
   Genes: ATTanz_1_3G15550

Subsystem: MetaCyc:chorismate biosynthesis from 3-dehydroquinate